A KEGG organism pathway
Organism: Bifidobacterium eulemuris (Prokaryotes > Bacteria > Actinomycetota > Bifidobacterium)
Genes are placed on KEGG's reference pathway by orthology. The organism may not use every step.

## Reactions
- Acetaldehyde => Acetyl-CoA. Acetaldehyde + CoA + NAD+ <=> Acetyl-CoA + NADH + H+ (R00228, EC 1.2.1.10). Catalysed by acetaldehyde dehydrogenase / alcohol dehydrogenase: adhE (BE0216_05330).
- 2-Carboxy-2,5-dihydro-5-oxofuran-2-acetate => 2-Oxo-2,3-dihydrofuran-5-acetate. 2-Carboxy-2,5-dihydro-5-oxofuran-2-acetate <=> 2-Oxo-2,3-dihydrofuran-5-acetate + CO2 (R03470, EC 4.1.1.44). Catalysed by 4-carboxymuconolactone decarboxylase: BE0216_01470, BE0216_02290.
- 1-Hydroxymethylnaphthalene => 1-Naphthaldehyde. 1-Hydroxymethylnaphthalene + NAD+ <=> 1-Naphthaldehyde + NADH + H+ (R06917, EC 1.1.1.1). Catalysed by acetaldehyde dehydrogenase / alcohol dehydrogenase: adhE; alcohol dehydrogenase, propanol-preferring: BE0216_10850.
- (2-Naphthyl)methanol => 2-Naphthaldehyde. (2-Naphthyl)methanol + NAD+ <=> 2-Naphthaldehyde + NADH + H+ (R06927, EC 1.1.1.1). Catalysed by acetaldehyde dehydrogenase / alcohol dehydrogenase: adhE; alcohol dehydrogenase, propanol-preferring: BE0216_10850.

Name of this pathway: Degradation of aromatic compounds - Bifidobacterium eulemuris
KEGG pathway beu01220
Class: Pathway map
